model_updatedBiggDatabase (BioSystemsUM/bit-analysis): Reactions with no subsystem (part 4 of 7)
Organism: an organism or community that the file does not name
1003 reactions and 472 genes.

411. h c+nadph c+pyr5carb c⇌nadp c+pro L c (ICN__cytop)
   h c H+ + nadph c Nicotinamide adenine dinucleotide phosphate - reduced + pyr5carb c Pyrroline-5-carboxylate ⇌ pro L c L-Proline + nadp c Nicotinamide adenine dinucleotide phosphate  (cytosol)

412. h c+nadph c+pydx c⇌nadp c+pydxn c (PYDXOR__cytop), EC 1.1.1.65
   h c H+ + nadph c Nicotinamide adenine dinucleotide phosphate - reduced + pydx c Pyridoxal ⇌ nadp c Nicotinamide adenine dinucleotide phosphate + pydxn c Pyridoxine  (cytosol)

413. 3.0h2o c+h2s c+3.0nadp c⇌4.0h c+3.0nadph c+so3 c (SULR_1__cytop), EC 1.8.1.2
   3 nadp c Nicotinamide adenine dinucleotide phosphate + h2s c Hydrogen sulfide + 3 h2o c H2O H2O ⇌ 4 h c H+ + 3 nadph c Nicotinamide adenine dinucleotide phosphate - reduced + so3 c Sulfite  (cytosol)
   Genes: NP_216907

414. akg c+h c→co2 c+sucsal c (OXGDC__cytop), EC 4.1.1.71
   akg c 2-Oxoglutarate + h c H+ → sucsal c Succinic semialdehyde + co2 c CO2 CO2  (cytosol)
   Genes: NP_215069

415. nad c+bhb c⇌acac c+h c+nadh c (BDH__cytop), EC 1.1.1.30
   nad c Nicotinamide adenine dinucleotide + bhb c (R)-3-Hydroxybutanoate ⇌ h c H+ + nadh c Nicotinamide adenine dinucleotide - reduced + acac c Acetoacetate  (cytosol)
   Genes: NP_217373 or NP_215999 or NP_215442 or NP_218047 or NP_215201 or YP_177905 or NP_215283 or NP_216230 or NP_215866 or NP_216457 or NP_216444 or NP_218065 or NP_218076 or NP_216398 or NP_217266 or NP_216518

416. acac c+btcoa c→aacoa c+but c (BUTCT2__cytop)
   acac c Acetoacetate + btcoa c Butanoyl-CoA → but c Butyrate (n-C4:0) + aacoa c Acetoacetyl-CoA  (cytosol)

417. h c+h2mb4p c+nadph c→dmpp c+h2o c+nadp c (DMPPS_syn__cytop), EC 1.17.1.2
   h c H+ + nadph c Nicotinamide adenine dinucleotide phosphate - reduced + h2mb4p c 1-hydroxy-2-methyl-2-(E)-butenyl 4-diphosphate → nadp c Nicotinamide adenine dinucleotide phosphate + dmpp c Dimethylallyl diphosphate + h2o c H2O H2O  (cytosol)
   Genes: YP_177967 or YP_177788

418. ipdp c⇌dmpp c (IPDDI__cytop), EC 5.3.3.2
   ipdp c Isopentenyl diphosphate ⇌ dmpp c Dimethylallyl diphosphate  (cytosol)

419. h c+nadph c+udcpdp c⇌nadp c+doldp11 c (UDPDPRD__cytop)
   h c H+ + nadph c Nicotinamide adenine dinucleotide phosphate - reduced + udcpdp c Undecaprenyl diphosphate ⇌ doldp11 c Dolichol(11subunits)diphosphate + nadp c Nicotinamide adenine dinucleotide phosphate  (cytosol)

420. h2o c+doldp11 c→h c+pi c+dolp11 c (DOLDPP11__cytop)
   doldp11 c Dolichol(11subunits)diphosphate + h2o c H2O H2O → pi c Phosphate + h c H+ + dolp11 c Dolichol(11subunits)phosphate  (cytosol)

421. gdpmann c+dolp11 c→gdp c+dol11manp c (DOL11PMT__cytop)
   dolp11 c Dolichol(11subunits)phosphate + gdpmann c GDP-D-mannose → gdp c GDP C10H12N5O11P2 + dol11manp c Dolichylphosphate(11subunits)D-mannose  (cytosol)
   Genes: NP_215053

422. h c+nadh c+o3xopalmacp c→nad c+p3almacp c (OPALM2__cytop)
   h c H+ + nadh c Nicotinamide adenine dinucleotide - reduced + o3xopalmacp c 3-oxo-palmitoyl-[acp] → p3almacp c (3R)-3hydroxypalmitoyl-[acp] + nad c Nicotinamide adenine dinucleotide  (cytosol)

423. nad c+palmcoa c→h c+nadh c+thexdecenoylcoa c (PTHEX__cytop)
   palmcoa c Palmitoyl-CoA + nad c Nicotinamide adenine dinucleotide → h c H+ + nadh c Nicotinamide adenine dinucleotide - reduced + thexdecenoylcoa_c_Trans hexadecenoyl-coa  (cytosol)

424. h c+nadh c+isocaprecoa c→nad c+isocapcoa c (L2OA__cytop)
   h c H+ + nadh c Nicotinamide adenine dinucleotide - reduced + isocaprecoa c 2-Isocaprenoyl-CoA → nad c Nicotinamide adenine dinucleotide + isocapcoa c 2-Isocaproyl-CoA  (cytosol)
   Genes: NP_215266 or NP_217655 or NP_214645 or NP_215487 or NP_218021 or NP_218022 or NP_216449 or NP_214914 or NP_215490 or NP_216195 or NP_217240 or NP_217016 or NP_216450 or NP_218077 or NP_217791 or NP_218079

425. h2o c+isocapcoa c→coa c+h c+isocap c (ICCT__cytop)
   isocapcoa c 2-Isocaproyl-CoA + h2o c H2O H2O → h c H+ + isocap c Isocaproate + coa c Coenzyme A  (cytosol)
   Genes: NP_215370 or NP_217789

426. coa c+nad c+mmalsa S c→co2 c+nadh c+ppcoa c (MMSDHir__cytop)
   mmalsa S c S Methylmalonate semialdehyde C4H5O3 + nad c Nicotinamide adenine dinucleotide + coa c Coenzyme A → nadh c Nicotinamide adenine dinucleotide - reduced + co2 c CO2 CO2 + ppcoa c Propanoyl-CoA  (cytosol)
   Genes: NP_215267 or YP_177953 or NP_214972 or NP_214737 or NP_215282 or NP_214748 or NP_214661 or NP_216247 or NP_217374

427. nadh c+diact c→nad c+actn R c (ACTD_1__cytop)
   diact_c_Diacetyl C4H6O2 + nadh c Nicotinamide adenine dinucleotide - reduced → actn R c R Acetoin C4H8O2 + nad c Nicotinamide adenine dinucleotide  (cytosol)
   Genes: NP_215279 or NP_217373 or NP_218019 or NP_215460 or NP_215999 or NP_217601 or NP_215442 or NP_216060 or NP_218047 or NP_215201 or YP_177905 or NP_215283 or NP_215660 or NP_214998 or NP_215866 or NP_216457 or NP_216444 or NP_217740 or NP_218065 or NP_218076 or NP_218066 or NP_214662 or NP_217266 or NP_216518

428. nad c+dodeccoa c→h c+nadh c+dodec22encoa c (DDDR__cytop)
   dodeccoa c Dodecanoyl-CoA + nad c Nicotinamide adenine dinucleotide → h c H+ + nadh c Nicotinamide adenine dinucleotide - reduced + dodec22encoa c (2E)-dodec-2-enoyl-coa  (cytosol)

429. h2o c+dodec22encoa c⇌d3odeccoa c (DDH__cytop)
   dodec22encoa c (2E)-dodec-2-enoyl-coa + h2o c H2O H2O ⇌ d3odeccoa c (S)-3-Hydroxydodecanoyl-CoA  (cytosol)

430. nad c+d3odeccoa c⇌h c+nadh c+oxo3dodeccoa c (D3OR__cytop)
   d3odeccoa c (S)-3-Hydroxydodecanoyl-CoA + nad c Nicotinamide adenine dinucleotide ⇌ h c H+ + nadh c Nicotinamide adenine dinucleotide - reduced + oxo3dodeccoa c 3-oxo-dodecanoyl-coa  (cytosol)

431. nad c+o3ctcoa c⇌h c+nadh c+o3xooctcoa c (O3CTR__cytop)
   nad c Nicotinamide adenine dinucleotide + o3ctcoa c (S)-3-Hydroxyoctanoyl-CoA ⇌ h c H+ + nadh c Nicotinamide adenine dinucleotide - reduced + o3xooctcoa c 3-oxo-octanoyl-coa  (cytosol)

432. h c+h2o c+u45imzc c→co2 c+nh4 c+a45imzc c (UI45AH__cytop)
   h c H+ + h2o c H2O H2O + u45imzc c 4-ureido-5-imidazole carboxylate → a45imzc c 4-amino-5-imidazole carboxylate + co2 c CO2 CO2 + nh4 c Ammonium  (cytosol)

433. a45imzc c→co2 c+a4imz c (UI45DC__cytop)
   a45imzc c 4-amino-5-imidazole carboxylate → co2 c CO2 CO2 + a4imz c 4-aminoimidazole  (cytosol)

434. h c+h2o c+a4imz c→nh4 c+i4mzo c (AI4AH__cytop)
   h c H+ + a4imz c 4-aminoimidazole + h2o c H2O H2O → i4mzo c 4-imidazolone + nh4 c Ammonium  (cytosol)

435. h2o c+i4mzo c→fgly c (IM4A__cytop)
   i4mzo c 4-imidazolone + h2o c H2O H2O → fgly c Formimino-glycine  (cytosol)

436. thf c+fgly c→gly c+5forthf c (FTHFGFT__cytop)
   fgly c Formimino-glycine + thf c 5,6,7,8-Tetrahydrofolate → gly c Glycine + 5forthf c 5-Formiminotetrahydrofolate  (cytosol)

437. gly c+nad c+thf c→co2 c+mlthf c+nadh c+nh4 c (GLYCL_copy1__cytop), EC 1.8.1.4, 1.4.4.2, 2.1.2.10
   gly c Glycine + nad c Nicotinamide adenine dinucleotide + thf c 5,6,7,8-Tetrahydrofolate → nadh c Nicotinamide adenine dinucleotide - reduced + co2 c CO2 CO2 + mlthf c 5,10-Methylenetetrahydrofolate + nh4 c Ammonium  (cytosol)

438. 3mob c+h2o c+mlthf c→2dhp c+thf c (MOHMT__cytop), EC 2.1.2.11
   3mob c 3-Methyl-2-oxobutanoate + mlthf c 5,10-Methylenetetrahydrofolate + h2o c H2O H2O → thf c 5,6,7,8-Tetrahydrofolate + 2dhp c 2-Dehydropantoate  (cytosol)
   Genes: NP_216741

439. 2dhp c⇌3mob c+fald c (2DHPFALDL__cytop), EC 2.1.2.11, 4.1.2.12
   2dhp c 2-Dehydropantoate ⇌ 3mob c 3-Methyl-2-oxobutanoate + fald c Formaldehyde  (cytosol)
   Genes: NP_216741

440. akg c+val L c⇌3mob c+glu L c (VALTA__cytop), EC 2.6.1.6, 2.6.1.42
   akg c 2-Oxoglutarate + val L c L-Valine ⇌ 3mob c 3-Methyl-2-oxobutanoate + glu L c L-Glutamate  (cytosol)
   Genes: NP_216726

441. 3mob c+3.0h c→co2 c+2mbald c (3MOPDC_2__cytop)
   3 h c H+ + 3mob c 3-Methyl-2-oxobutanoate → 2mbald c 2 methylbutyraldehyde C5H10O + co2 c CO2 CO2  (cytosol)
   Genes: NP_216283

442. akg c+phe L c⇌glu L c+phpyr c (PHETA1__cytop), EC 2.6.1.57, 2.6.1.5, 2.6.1.1, 2.6.1.9
   akg c 2-Oxoglutarate + phe L c L-Phenylalanine ⇌ phpyr c Phenylpyruvate + glu L c L-Glutamate  (cytosol)
   Genes: NP_218082 or YP_177823 or NP_214851 or NP_216118 or NP_216810 or NP_215373 or NP_218289 or NP_216747 or NP_215694

443. akg c+ala B c⇌glu L c+msa c (3A2OA__cytop)
   akg c 2-Oxoglutarate + ala B c Beta-Alanine ⇌ glu L c L-Glutamate + msa c Malonate semialdehyde  (cytosol)
   Genes: NP_216171 or NP_217105 or NP_217807 or NP_217846

444. akg c+asp L c⇌glu L c+oaa c (ASPTA__cytop), EC 2.6.1.1
   akg c 2-Oxoglutarate + asp L c L-Aspartate ⇌ glu L c L-Glutamate + oaa c Oxaloacetate  (cytosol)
   Genes: NP_218082 or NP_214851 or NP_216810 or NP_214589 or NP_215373 or NP_215694

445. glu L c+acamoxm c→akg c+26dapime c (APTA1i__cytop)
   glu L c L-Glutamate + acamoxm c N Acetyl L 2 amino 6 oxopimelate C9H11NO6 → akg c 2-Oxoglutarate + 26dapime c N6 Acetyl LL 2 6 diaminopimelate C9H15N2O5  (cytosol)
   Genes: NP_218082 or NP_214851 or NP_216810 or NP_214589 or NP_215373 or NP_215694

446. akg c+tyr L c⇌34hpp c+glu L c (TYRTA__cytop), EC 2.6.1.57, 2.6.1.5, 2.6.1.1, 2.6.1.9
   akg c 2-Oxoglutarate + tyr L c L-Tyrosine ⇌ glu L c L-Glutamate + 34hpp c 3-(4-Hydroxyphenyl)pyruvate  (cytosol)
   Genes: NP_218082 or YP_177823 or NP_214851 or NP_216118 or NP_216810 or NP_215373 or NP_218289 or NP_216747 or NP_215694

447. atp c+glu L c+trnaglu c→amp c+glutrna c+ppi c (GLUTRS__cytop), EC 6.1.1.17, 6.1.1.24
   trnaglu c TRNA (Glu) + glu L c L-Glutamate + atp c ATP C10H12N5O13P3 → amp c AMP C10H12N5O7P + ppi c Diphosphate + glutrna c L-Glutamyl-tRNA(Glu)  (cytosol)
   Genes: YP_177915

448. glutrna c+h c+nadph c→glu1sa c+nadp c+trnaglu c (GLUTRR__cytop), EC 1.2.1.70
   h c H+ + nadph c Nicotinamide adenine dinucleotide phosphate - reduced + glutrna c L-Glutamyl-tRNA(Glu) → trnaglu c TRNA (Glu) + nadp c Nicotinamide adenine dinucleotide phosphate + glu1sa c L-Glutamate 1-semialdehyde  (cytosol)
   Genes: NP_215023

449. h2o c+nadp c→nad c+pi c (NADPPPS__cytop), EC 3.1.3.2, 3.1.3.1
   nadp c Nicotinamide adenine dinucleotide phosphate + h2o c H2O H2O → pi c Phosphate + nad c Nicotinamide adenine dinucleotide  (cytosol)

450. h2o c+nad c+ttdcal c→2.0h c+nadh c+ttdca c (ALDD14__cytop)
   nad c Nicotinamide adenine dinucleotide + h2o c H2O H2O + ttdcal c Tetradecanal C14H28O → 2 h c H+ + nadh c Nicotinamide adenine dinucleotide - reduced + ttdca c Tetradecanoate (n-C14:0)  (cytosol)
   Genes: NP_215267 or YP_177953 or NP_214972 or NP_215703 or NP_214737 or NP_215282 or NP_214748 or NP_214661 or NP_216247 or NP_217374

451. 1pyr5c c+2.0h c+nadph c→nadp c+pro L c (P5CR__cytop), EC 1.5.1.2
   2 h c H+ + nadph c Nicotinamide adenine dinucleotide phosphate - reduced + 1pyr5c c 1-Pyrroline-5-carboxylate → pro L c L-Proline + nadp c Nicotinamide adenine dinucleotide phosphate  (cytosol)
   Genes: NP_215014

452. aspsa c+nadp c+pi c⇌4pasp c+h c+nadph c (ASAD__cytop), EC 1.2.1.11
   pi c Phosphate + nadp c Nicotinamide adenine dinucleotide phosphate + aspsa c L-Aspartate 4-semialdehyde ⇌ 4pasp c 4-Phospho-L-aspartate + h c H+ + nadph c Nicotinamide adenine dinucleotide phosphate - reduced  (cytosol)
   Genes: NP_218225

453. asp L c+atp c⇌4pasp c+adp c (ASPK__cytop), EC 2.7.2.4
   asp L c L-Aspartate + atp c ATP C10H12N5O13P3 ⇌ 4pasp c 4-Phospho-L-aspartate + adp c ADP C10H12N5O10P2  (cytosol)
   Genes: NP_218226

454. histd c+nad c⇌h c+nadh c+histda c (HISTDa__cytop)
   histd c L-Histidinol + nad c Nicotinamide adenine dinucleotide ⇌ h c H+ + nadh c Nicotinamide adenine dinucleotide - reduced + histda c L-histidinal  (cytosol)
   Genes: NP_216115

455. 3.0h c+h2o c+allphn c⇌2.0co2 c+2.0nh4 c (ALPHNH__cytop), EC 3.5.1.54
   3 h c H+ + allphn_c_Allophanate C2H3N2O3 + h2o c H2O H2O ⇌ 2 co2 c CO2 CO2 + 2 nh4 c Ammonium  (cytosol)

456. atp c+nh4 c+utp c→adp c+ctp c+2.0h c+pi c (CTPS1__cytop), EC 6.3.4.2
   utp c UTP C9H11N2O15P3 + atp c ATP C10H12N5O13P3 + nh4 c Ammonium → pi c Phosphate + adp c ADP C10H12N5O10P2 + 2 h c H+ + ctp c CTP C9H12N3O14P3  (cytosol)
   Genes: NP_216215

457. ctp c+tag6p D c→cdp c+h c+tagdp D c (CT6PT__cytop)
   ctp c CTP C9H12N3O14P3 + tag6p D c D-Tagatose 6-phosphate → h c H+ + cdp c CDP C9H12N3O11P2 + tagdp D c D-Tagatose 1,6-biphosphate  (cytosol)
   Genes: NP_217526

458. cdp c+h2o c→cmp c+h c+pi c (CDPPH__cytop), EC 3.6.1.5, 3.6.1.6
   cdp c CDP C9H12N3O11P2 + h2o c H2O H2O → pi c Phosphate + h c H+ + cmp c CMP C9H12N3O8P  (cytosol)

459. h c+nadh c+copre6 c→nad c+codhpre6 c (CNOR__cytop)
   h c H+ + nadh c Nicotinamide adenine dinucleotide - reduced + copre6 c Cobalt-precorrin 6 → nad c Nicotinamide adenine dinucleotide + codhpre6 c Cobalt-dihydro-precorrin 6  (cytosol)
   Genes: NP_216586

460. gcald c+h2o c+nad c→glyclt c+2.0h c+nadh c (GCALDD__cytop), EC 1.2.1.21
   gcald c Glycolaldehyde + nad c Nicotinamide adenine dinucleotide + h2o c H2O H2O → 2 h c H+ + nadh c Nicotinamide adenine dinucleotide - reduced + glyclt c Glycolate C2H3O3  (cytosol)
   Genes: NP_215267 or YP_177953 or NP_214972 or NP_215703 or NP_214737 or NP_215282 or NP_214748 or NP_214661 or NP_216247 or NP_217374

461. glyclt c+o2 c→glx c+h2o2 c (GLYCTO1__cytop), EC 1.1.3.15
   glyclt c Glycolate C2H3O3 + o2 c O2 O2 → h2o2 c Hydrogen peroxide + glx c Glyoxylate  (cytosol)
   Genes: NP_217623 or NP_216767 or NP_215773 or NP_214675

462. ala L c+glx c⇌gly c+pyr c (AGTi__cytop), EC 2.6.1.44
   ala L c L-Alanine + glx c Glyoxylate ⇌ gly c Glycine + pyr c Pyruvate  (cytosol)
   Genes: NP_215399

463. gly c+h2o c+o2 c→glx c+h2o2 c+nh4 c (GLYO1__cytop), EC 1.4.3.3, 1.4.3.19
   gly c Glycine + h2o c H2O H2O + o2 c O2 O2 → h2o2 c Hydrogen peroxide + glx c Glyoxylate + nh4 c Ammonium  (cytosol)
   Genes: NP_214929

464. glx c+ser L c⇌gly c+hpyr c (SPT_syn__cytop), EC 2.6.1.45
   glx c Glyoxylate + ser L c L-Serine ⇌ hpyr c Hydroxypyruvate + gly c Glycine  (cytosol)
   Genes: NP_215399

465. cys L c+g3p c+gly c+pyr c→4mhetz c+ala L c+co2 c+h2o c+pi c (M45TB__cytop)
   gly c Glycine + g3p c Glyceraldehyde 3-phosphate + pyr c Pyruvate + cys L c L-Cysteine → pi c Phosphate + co2 c CO2 CO2 + ala L c L-Alanine + 4mhetz c 4-Methyl-5-(2-hydroxyethyl)-thiazole + h2o c H2O H2O  (cytosol)

466. ala L c⇌ala D c (ALAR__cytop), EC 5.1.1.1
   ala L c L-Alanine ⇌ ala D c D-Alanine  (cytosol)
   Genes: NP_217940 or NP_216664

467. ala D c+h2o c+o2 c→h2o2 c+nh4 c+pyr c (DALAOX__cytop), EC 1.4.3.3, 1.4.3.19
   ala D c D-Alanine + h2o c H2O H2O + o2 c O2 O2 → h2o2 c Hydrogen peroxide + pyr c Pyruvate + nh4 c Ammonium  (cytosol)
   Genes: NP_214929

468. h2o c+o2 c+pydam c⇌h2o2 c+nh4 c+pydx c (PYDXO_1__cytop), EC 1.4.3.5
   pydam c Pyridoxamine + h2o c H2O H2O + o2 c O2 O2 ⇌ h2o2 c Hydrogen peroxide + pydx c Pyridoxal + nh4 c Ammonium  (cytosol)

469. h2o2 c+trdrd c→2.0h2o c+trdox c (THIORDXi__cytop), EC 1.11.1.16, 1.11.1.15
   h2o2 c Hydrogen peroxide + trdrd c Reduced thioredoxin → trdox c Oxidized thioredoxin + 2 h2o c H2O H2O  (cytosol)
   Genes: NP_215986 or YP_177815

470. atp c+h c+hco3 c+nh4 c⇌adp c+cbp c+pi c (CPS_1__cytop)
   h c H+ + atp c ATP C10H12N5O13P3 + nh4 c Ammonium + hco3 c Bicarbonate → pi c Phosphate + adp c ADP C10H12N5O10P2 + cbp c Carbamoyl phosphate  (cytosol) Closed in the default model.

471. asp L c+cbp c→cbasp c+h c+pi c (ASPCT__cytop), EC 2.1.3.2
   asp L c L-Aspartate + cbp c Carbamoyl phosphate → pi c Phosphate + h c H+ + cbasp c N-Carbamoyl-L-aspartate  (cytosol)
   Genes: YP_177804 or NP_215896

472. atp c+r5p c⇌amp c+h c+prpp c (PRPPS__cytop), EC 2.7.6.1
   r5p c Alpha-D-Ribose 5-phosphate + atp c ATP C10H12N5O13P3 ⇌ amp c AMP C10H12N5O7P + h c H+ + prpp c 5-Phospho-alpha-D-ribose 1-diphosphate  (cytosol)
   Genes: NP_215533

473. glyald c+h2o c+nad c⇌glyc R c+2.0h c+nadh c (GLYALDDr__cytop), EC 1.2.1.3
   glyald c D-Glyceraldehyde + nad c Nicotinamide adenine dinucleotide + h2o c H2O H2O ⇌ 2 h c H+ + nadh c Nicotinamide adenine dinucleotide - reduced + glyc R c (R)-Glycerate  (cytosol)
   Genes: NP_215267 or YP_177953 or NP_214972 or NP_215703 or NP_215282 or NP_214737 or NP_214748 or NP_214661 or NP_217374 or NP_216247

474. 2h3oppan c+h c+nadh c⇌glyc R c+nad c (TRSARr__cytop), EC 1.1.1.60
   h c H+ + nadh c Nicotinamide adenine dinucleotide - reduced + 2h3oppan c 2-Hydroxy-3-oxopropanoate ⇌ glyc R c (R)-Glycerate + nad c Nicotinamide adenine dinucleotide  (cytosol)
   Genes: NP_215265

475. atp c+glyc R c→2pg c+adp c+h c (GLYCK2__cytop), EC 2.7.1.165, 2.7.1.31
   glyc R c (R)-Glycerate + atp c ATP C10H12N5O13P3 → adp c ADP C10H12N5O10P2 + h c H+ + 2pg c D-Glycerate 2-phosphate  (cytosol)
   Genes: NP_218213 or NP_216721

476. 2pg c⇌h2o c+pep c (ENO__cytop), EC 4.2.1.11
   2pg c D-Glycerate 2-phosphate ⇌ pep c Phosphoenolpyruvate + h2o c H2O H2O  (cytosol)
   Genes: NP_215539

477. co2 c+h2o c+pep c→h c+oaa c+pi c (PPC__cytop), EC 4.1.1.31
   co2 c CO2 CO2 + pep c Phosphoenolpyruvate + h2o c H2O H2O → pi c Phosphate + h c H+ + oaa c Oxaloacetate  (cytosol)

478. h c+nadph c+toct2enacp c→nadp c+octacp c (T2ORO__cytop)
   h c H+ + nadph c Nicotinamide adenine dinucleotide phosphate - reduced + toct2enacp c Trans oct-2-enoyl-[acp] → nadp c Nicotinamide adenine dinucleotide phosphate + octacp c Octanoyl acyl carrier protein  (cytosol)
   Genes: NP_215279 or NP_217373 or NP_215460 or NP_217601 or NP_215442 or NP_218047 or YP_177905 or NP_214998 or NP_216457 or NP_218076 or NP_216398 or NP_218019 or NP_215999 or NP_216060 or NP_215201 or NP_215283 or NP_215660 or NP_215866 or NP_216444 or NP_217740 or NP_218065 or NP_218066 or NP_214662 or NP_217266 or NP_216518

479. 3dhsk c+h c+nadph c⇌nadp c+skm c (SHK3Dr__cytop), EC 1.1.1.282, 1.1.1.25
   3dhsk c 3-Dehydroshikimate + h c H+ + nadph c Nicotinamide adenine dinucleotide phosphate - reduced ⇌ nadp c Nicotinamide adenine dinucleotide phosphate + skm c Shikimate  (cytosol)
   Genes: NP_217068

480. nadp c+56dthm c⇌h c+nadph c+thym c (DURAD2__cytop), EC 1.3.1.2
   nadp c Nicotinamide adenine dinucleotide phosphate + 56dthm c 5,6-Dihydrothymine ⇌ h c H+ + nadph c Nicotinamide adenine dinucleotide phosphate - reduced + thym c Thymine C5H6N2O2  (cytosol)

481. dcyt c+h c+h2o c→duri c+nh4 c (DCYTD__cytop), EC 3.5.4.5
   h c H+ + dcyt c Deoxycytidine + h2o c H2O H2O → duri c Deoxyuridine + nh4 c Ammonium  (cytosol)
   Genes: NP_217832

482. atp c+co2 c+nh4 c⇌adp c+cbp c+2.0h c (CBMKr__cytop), EC 2.7.2.2
   co2 c CO2 CO2 + atp c ATP C10H12N5O13P3 + nh4 c Ammonium ⇌ adp c ADP C10H12N5O10P2 + 2 h c H+ + cbp c Carbamoyl phosphate  (cytosol)

483. asp L c+h c→ala B c+co2 c (ASP1DC__cytop), EC 4.1.1.15, 4.1.1.11
   h c H+ + asp L c L-Aspartate → ala B c Beta-Alanine + co2 c CO2 CO2  (cytosol)
   Genes: NP_218118

484. ala B c+atp c+pant R c→amp c+h c+pnto R c+ppi c (PANTS__cytop), EC 6.3.2.1
   ala B c Beta-Alanine + pant R c (R)-Pantoate + atp c ATP C10H12N5O13P3 → amp c AMP C10H12N5O7P + h c H+ + pnto R c (R)-Pantothenate + ppi c Diphosphate  (cytosol)
   Genes: NP_218119

485. 2.0h c+5mdru1p c→h2o c+m5t23dopp c (M51PH__cytop)
   2 h c H+ + 5mdru1p c 5-Methylthio-5-deoxy-D-ribulose 1-phosphate → h2o c H2O H2O + m5t23dopp c 5-(methylthio)-2,3-dioxopentyl phosphate  (cytosol)

486. h2o c+m5t23dopp c→2.0h c+pi c+d12h5mtp c (M5DPP__cytop)
   h2o c H2O H2O + m5t23dopp c 5-(methylthio)-2,3-dioxopentyl phosphate → pi c Phosphate + 2 h c H+ + d12h5mtp c 5-(methylthio)-2,3-dioxopentyl phosphate  (cytosol)

487. p3pyr c⇌co2 c+2.0h c+Pald c (P3PCL__cytop)
   p3pyr c 3-Phosphonopyruvate ⇌ 2 h c H+ + co2 c CO2 CO2 + Pald c Phosphonoacetaldehyde  (cytosol)

488. h c+h2o c+nad c+Pald c→nadh c+ppac c (PHHL2__cytop)
   h c H+ + nad c Nicotinamide adenine dinucleotide + Pald c Phosphonoacetaldehyde + h2o c H2O H2O → nadh c Nicotinamide adenine dinucleotide - reduced + ppac c Phosphonoacetate  (cytosol)
   Genes: NP_215282 or NP_214748 or NP_214661

489. b2coa c+h c+nadh c⇌btcoa c+nad c (ACOAD1__cytop), EC 1.3.1.9, 1.3.1.44, 1.3.99.2
   h c H+ + nadh c Nicotinamide adenine dinucleotide - reduced + b2coa c Crotonoyl-CoA ⇌ nad c Nicotinamide adenine dinucleotide + btcoa c Butanoyl-CoA  (cytosol)
   Genes: NP_215266 or NP_217655 or NP_214645 or NP_214668 or NP_215487 or NP_218021 or NP_218022 or NP_215862 or NP_216449 or NP_214914 or NP_215490 or NP_216195 or NP_217240 or NP_218060 or NP_218081 or NP_217305 or NP_218061 or NP_217016 or NP_216450 or NP_218077 or NP_217791 or NP_218079

490. h2o c+nad c+imzacd c→2.0h c+nadh c+imzac c (ALDD20x_1__cytop), EC 1.2.1.3
   nad c Nicotinamide adenine dinucleotide + imzacd c Imidazole 4 acetaldehyde C5H7N2O + h2o c H2O H2O → 2 h c H+ + nadh c Nicotinamide adenine dinucleotide - reduced + imzac c Imidazole 4 acetate C5H6N2O2  (cytosol)
   Genes: NP_215267 or YP_177953 or NP_214972 or NP_215703 or NP_214737 or NP_215282 or NP_214748 or NP_214661 or NP_217374 or NP_216247

491. h c+nadph c+no2 c→h2o c+nadp c+nh4 c (NTRIRy_1__cytop)
   h c H+ + nadph c Nicotinamide adenine dinucleotide phosphate - reduced + no2 c Nitrite → nadp c Nicotinamide adenine dinucleotide phosphate + h2o c H2O H2O + nh4 c Ammonium  (cytosol)
   Genes: NP_216907

492. nadp c+dhcrm pf 18 0 16 0 c→h c+nadph c+crm pf 18 1 16 0 c (DHCRD1pf_18_0_16_0__cytop)
   nadp c Nicotinamide adenine dinucleotide phosphate + dhcrm pf 18 0 16 0 c N-(hexadecanoyl)-sphinganine(dihydroceramide) → crm pf 18 1 16 0 c N-(hexadecanoyl)-sphing-4-enine + h c H+ + nadph c Nicotinamide adenine dinucleotide phosphate - reduced  (cytosol)

493. udpg c+crm pf 18 1 16 0 c→h c+udp c+gluside 18 1 16 0 c (UGCG_18_1_16_0__cytop)
   crm pf 18 1 16 0 c N-(hexadecanoyl)-sphing-4-enine + udpg c UDPglucose → h c H+ + gluside 18 1 16 0 c N-(hexadecanoyl)-1- -glucosyl-sphing-4-enine + udp c UDP C9H11N2O12P2  (cytosol)
   Genes: NP_215053

494. h c+h2o c+cala c→ala B c+co2 c+nh4 c (BUPN__cytop), EC 3.5.1.6
   h c H+ + cala c N-Carbamoyl-beta-alanine + h2o c H2O H2O → ala B c Beta-Alanine + co2 c CO2 CO2 + nh4 c Ammonium  (cytosol)
   Genes: NP_214994

495. asp L c+atp c+gln L c+nh4 c→amp c+asn L c+glu L c+ppi c (ASNS3_1__cytop)
   asp L c L-Aspartate + atp c ATP C10H12N5O13P3 + nh4 c Ammonium + gln L c L-Glutamine → amp c AMP C10H12N5O7P + glu L c L-Glutamate + asn L c L-Asparagine + ppi c Diphosphate  (cytosol)
   Genes: NP_216717

496. asn L c→h2o c+Asn X Ser Thr c (PS_asn__L_c__cytop)
   asn L c L-Asparagine → Asn X Ser Thr c Asn X Ser FSLASH Thr l + h2o c H2O H2O  (cytosol)

497. asn L c+h2o c→asp L c+nh4 c (ASNN__cytop), EC 3.5.1.38, 3.5.1.1, 3.5.5.4
   asn L c L-Asparagine + h2o c H2O H2O → asp L c L-Aspartate + nh4 c Ammonium  (cytosol)
   Genes: NP_216717 or NP_218375

498. asp L c→fum c+nh4 c (ASPT__cytop), EC 4.3.1.1
   asp L c L-Aspartate → fum c Fumarate + nh4 c Ammonium  (cytosol)
   Genes: NP_215614

499. dcamp c⇌amp c+fum c (ADSL1r__cytop), EC 4.3.2.2
   dcamp c N6-(1,2-Dicarboxyethyl)-AMP ⇌ amp c AMP C10H12N5O7P + fum c Fumarate  (cytosol)
   Genes: NP_215291

500. fum c+mql8 c→mqn8 c+succ c (FRD2__cytop)
   mql8 c Menaquinol 8 + fum c Fumarate → mqn8 c Menaquinone 8 + succ c Succinate  (cytosol)

501. lac L c+mqn8 c→mql8 c+pyr c (L_LACD3__cytop), EC 1.1.2.3
   mqn8 c Menaquinone 8 + lac L c L-Lactate → mql8 c Menaquinol 8 + pyr c Pyruvate  (cytosol)

502. mql8 c+sel c→h2o c+mqn8 c+slnt c (SELR__cytop)
   mql8 c Menaquinol 8 + sel c Selenate → mqn8 c Menaquinone 8 + h2o c H2O H2O + slnt c Selenite  (cytosol)
   Genes: NP_214887

503. h c+mqn8 c+nadh c→mql8 c+nad c (NADH10__cytop)
   h c H+ + nadh c Nicotinamide adenine dinucleotide - reduced + mqn8 c Menaquinone 8 → mql8 c Menaquinol 8 + nad c Nicotinamide adenine dinucleotide  (cytosol)

504. nad c+occoa c→h c+nadh c+oc2coa c (ACOAD3__cytop), EC 1.3.99.3
   occoa c Octanoyl-CoA (n-C8:0CoA) + nad c Nicotinamide adenine dinucleotide → h c H+ + nadh c Nicotinamide adenine dinucleotide - reduced + oc2coa c Trans-Oct-2-enoyl-CoA  (cytosol)
   Genes: NP_215266 or NP_217655 or NP_215487 or NP_218021 or NP_218022 or NP_215862 or NP_216449 or NP_214914 or NP_215490 or NP_216195 or NP_217240 or NP_218060 or NP_218081 or NP_217305 or NP_217016 or NP_216450 or NP_218077 or NP_217791 or NP_218079

505. h c+nadph c+copre6 c→nadp c+codhpre6 c (CPC6R__cytop), EC 1.3.1.54
   h c H+ + nadph c Nicotinamide adenine dinucleotide phosphate - reduced + copre6 c Cobalt-precorrin 6 → nadp c Nicotinamide adenine dinucleotide phosphate + codhpre6 c Cobalt-dihydro-precorrin 6  (cytosol)
   Genes: NP_216586

506. dhf c+h c+nadph c⇌nadp c+thf c (DHFR__cytop), EC 1.5.1.3
   h c H+ + nadph c Nicotinamide adenine dinucleotide phosphate - reduced + dhf c 7,8-Dihydrofolate ⇌ nadp c Nicotinamide adenine dinucleotide phosphate + thf c 5,6,7,8-Tetrahydrofolate  (cytosol)
   Genes: NP_217373 or NP_215999 or NP_215442 or NP_216060 or NP_218047 or NP_215201 or YP_177905 or NP_215283 or NP_215660 or NP_214998 or NP_215866 or NP_216457 or NP_216444 or NP_217279 or NP_218065 or NP_218076 or NP_218066 or NP_216398 or NP_214662 or NP_217266 or NP_216518

507. ser L c+thf c⇌gly c+h2o c+mlthf c (GHMT2r__cytop), EC 2.1.2.1
   thf c 5,6,7,8-Tetrahydrofolate + ser L c L-Serine ⇌ gly c Glycine + mlthf c 5,10-Methylenetetrahydrofolate + h2o c H2O H2O  (cytosol)
   Genes: YP_177787 or NP_214584

508. dump c+mlthf c→dhf c+dtmp c (TMDS__cytop), EC 2.1.1.45
   mlthf c 5,10-Methylenetetrahydrofolate + dump c DUMP C9H11N2O8P → dtmp c DTMP C10H13N2O8P + dhf c 7,8-Dihydrofolate  (cytosol)
   Genes: NP_217280

509. atp c+dtmp c⇌adp c+dtdp c (DTMPK__cytop), EC 2.7.4.9, 2.7.4.12, 2.7.4.13
   dtmp c DTMP C10H13N2O8P + atp c ATP C10H12N5O13P3 ⇌ adp c ADP C10H12N5O10P2 + dtdp c DTDP C10H13N2O11P2  (cytosol)
   Genes: NP_217764

510. atp c+dtdp c⇌adp c+dttp c (NDPK4__cytop), EC 2.7.4.6
   dtdp c DTDP C10H13N2O11P2 + atp c ATP C10H12N5O13P3 ⇌ adp c ADP C10H12N5O10P2 + dttp c DTTP C10H13N2O14P3  (cytosol)
   Genes: NP_216961

511. dtmp c+h2o c→pi c+thymd c (NTD5__cytop), EC 3.1.3.5, 3.1.3.89, 3.1.3.35
   dtmp c DTMP C10H13N2O8P + h2o c H2O H2O → pi c Phosphate + thymd c Thymidine C10H14N2O5  (cytosol)

512. gsn c+pi c⇌gua c+r1p c (PUNP3__cytop), EC 2.4.2.1, 2.4.2.15
   pi c Phosphate + gsn c Guanosine ⇌ gua c Guanine + r1p c Alpha-D-Ribose 1-phosphate  (cytosol)
   Genes: NP_217824

513. pi c+xtsn c⇌r1p c+xan c (PUNP7__cytop), EC 2.4.2.1
   pi c Phosphate + xtsn c Xanthosine ⇌ r1p c Alpha-D-Ribose 1-phosphate + xan c Xanthine  (cytosol)
   Genes: NP_217824

514. r1p c⇌r5p c (PPM__cytop), EC 5.4.2.7, 5.4.2.2
   r1p c Alpha-D-Ribose 1-phosphate ⇌ r5p c Alpha-D-Ribose 5-phosphate  (cytosol)
   Genes: NP_217825

515. r5p c⇌ru5p D c (RPI__cytop), EC 5.3.1.6
   r5p c Alpha-D-Ribose 5-phosphate ⇌ ru5p D c D-Ribulose 5-phosphate  (cytosol)
   Genes: YP_177884

516. ru5p D c→db4p c+for c+h c (DB4PS__cytop), EC 4.1.99.12
   ru5p D c D-Ribulose 5-phosphate → for c Formate + h c H+ + db4p c 3,4-dihydroxy-2-butanone 4-phosphate  (cytosol)
   Genes: YP_177851 or NP_215931

517. atp c+for c+gar c→adp c+fgam c+h c+pi c (GART__cytop)
   for c Formate + gar c N1-(5-Phospho-D-ribosyl)glycinamide + atp c ATP C10H12N5O13P3 → pi c Phosphate + adp c ADP C10H12N5O10P2 + h c H+ + fgam c N2-Formyl-N1-(5-phospho-D-ribosyl)glycinamide  (cytosol)
   Genes: NP_215471 or NP_217793 or NP_214903

518. h c+tartr L c→co2 c+glyc R c (TARTDC__cytop), EC 4.1.1.73
   h c H+ + tartr L c L-tartrate → glyc R c (R)-Glycerate + co2 c CO2 CO2  (cytosol)
   Genes: NP_217511

519. h c+nadph c+o3hacp c→nadp c+h3hacp c (OHO1__cytop)
   h c H+ + nadph c Nicotinamide adenine dinucleotide phosphate - reduced + o3hacp c 3-oxo-hexanoyl-[acp] → h3hacp c (3R)-3-hydroxyhexanoyl-[acp] + nadp c Nicotinamide adenine dinucleotide phosphate  (cytosol)
   Genes: NP_215279 or NP_217373 or NP_215460 or NP_217601 or NP_215442 or NP_218047 or YP_177905 or NP_214998 or NP_216457 or NP_218076 or NP_216398 or NP_218019 or NP_215999 or NP_216060 or NP_215201 or NP_215283 or NP_215660 or NP_215866 or NP_216444 or NP_217740 or NP_218065 or NP_218066 or NP_214662 or NP_217266 or NP_216518

520. 26dap M c+h c→co2 c+lys L c (DAPDC__cytop), EC 4.1.1.20
   h c H+ + 26dap M c Meso-2,6-Diaminoheptanedioate → co2 c CO2 CO2 + lys L c L-Lysine  (cytosol)
   Genes: NP_215809

521. lys L c+phosglcdioctdec c⇌h2o c+strphglc c (LYST3__cytop)
   phosglcdioctdec_c_Phosphatidylglycerol dioctadecanoyl + lys L c L-Lysine ⇌ strphglc c Stearoyllysylphophatidylglycerol + h2o c H2O H2O  (cytosol)

522. mglucsyldpalmgl c+mglucsyldmygl c+dgludpalmgl c+dgludmygl c+phosglcdihexdec c+phosglcditetdec c+phosglcdioctdec c+palmphgl c+myrphgl c+strphglc c+palmcdlpn c+mycdlpn c+strcdlpn c→LIPID c (LIPID__cytop)
   phosglcditetdec_c_Phosphatidylglycerol ditetradecanoyl + myrphgl c Myristoyllysylphophatidylglycerol + mglucsyldpalmgl_c_Monoglucosyl-1,2 dipalmitoylglycerol + strcdlpn c Stearoylcardiolipin + palmphgl c Palmitoyllysylphophatidylglycerol + phosglcdioctdec_c_Phosphatidylglycerol dioctadecanoyl + mglucsyldmygl_c_Monoglucosyl-1,2 dimyristoylglycerol + strphglc c Stearoyllysylphophatidylglycerol + dgludpalmgl_c_Diglucosyl-1,2 dipalmitoylglycerol + dgludmygl_c_Diglucosyl-1,2 dimyristoylglycerol + phosglcdihexdec_c_Phosphatidylglycerol dihexadecanoyl + palmcdlpn_c_Palmitoylcardiolipin + mycdlpn_c_Myristoylcardiolipin → LIPID c Lipid  (cytosol)

523. lys L c+phosglcditetdec c⇌h2o c+myrphgl c (LYST2__cytop)
   phosglcditetdec_c_Phosphatidylglycerol ditetradecanoyl + lys L c L-Lysine ⇌ myrphgl c Myristoyllysylphophatidylglycerol + h2o c H2O H2O  (cytosol)

524. lys L c+phosglcdihexdec c⇌h2o c+palmphgl c (LYST1__cytop)
   lys L c L-Lysine + phosglcdihexdec_c_Phosphatidylglycerol dihexadecanoyl ⇌ h2o c H2O H2O + palmphgl c Palmitoyllysylphophatidylglycerol  (cytosol)

525. h2o c+lys L c+o2 c→h2o2 c+nh4 c+6a2ohxnt c (LYSOXp_1__cytop)
   lys L c L-Lysine + h2o c H2O H2O + o2 c O2 O2 → h2o2 c Hydrogen peroxide + 6a2ohxnt c 6-Amino-2-oxohexanoate + nh4 c Ammonium  (cytosol)

526. 6a2ohxnt c→h2o c+1pipdn2c c (AOXHEXCYCL__cytop)
   6a2ohxnt c 6-Amino-2-oxohexanoate → 1pipdn2c c Delta1-Piperideine-2-carboxylate + h2o c H2O H2O  (cytosol)

527. h c+nadh c+1pipdn2c c→nad c+Lpipecol c (1PPDCRp_1__cytop)
   h c H+ + nadh c Nicotinamide adenine dinucleotide - reduced + 1pipdn2c c Delta1-Piperideine-2-carboxylate → Lpipecol c L-pipecolic acid; piperidine-2-carboxylic acid + nad c Nicotinamide adenine dinucleotide  (cytosol)

528. 2.0h2o c+nad c+1p3h5c c→h c+nadh c+4hglu c (HP5CD_1__cytop), EC 1.5.1.12
   nad c Nicotinamide adenine dinucleotide + 1p3h5c c L 1 Pyrroline 3 hydroxy 5 carboxylate C5H6NO3 + 2 h2o c H2O H2O → h c H+ + nadh c Nicotinamide adenine dinucleotide - reduced + 4hglu c 4-Hydroxy-L-glutamate  (cytosol)
   Genes: NP_215267 or YP_177953 or NP_214972 or NP_215703 or NP_214737 or NP_215282 or NP_214748 or NP_216247 or NP_217374

529. akg c+gln L c+h c+nadph c→2.0glu L c+nadp c (GLUSy__cytop), EC 1.4.1.13
   akg c 2-Oxoglutarate + h c H+ + nadph c Nicotinamide adenine dinucleotide phosphate - reduced + gln L c L-Glutamine → 2 glu L c L-Glutamate + nadp c Nicotinamide adenine dinucleotide phosphate  (cytosol)
   Genes: NP_218082 or NP_218375 or NP_214851

530. accoa c+glu L c→acglu c+coa c+h c (ACGS_copy1__cytop), EC 2.3.1.1
   accoa c Acetyl-CoA + glu L c L-Glutamate → acglu c N-Acetyl-L-glutamate + h c H+ + coa c Coenzyme A  (cytosol)
   Genes: NP_216169

531. acorn c+glu L c⇌acglu c+orn c (ORNTAC__cytop), EC 2.3.1.35
   glu L c L-Glutamate + acorn c N2-Acetyl-L-ornithine ⇌ acglu c N-Acetyl-L-glutamate + orn c Ornithine  (cytosol)
   Genes: NP_216169

532. accoa c+tdcoa c⇌3ohdcoa c+coa c (ACACT7r__cytop), EC 2.3.1.9, 2.3.1.155, 2.3.1.16
   accoa c Acetyl-CoA + tdcoa c Tetradecanoyl-CoA (n-C14:0CoA) ⇌ 3ohdcoa c 3-Oxohexadecanoyl-CoA + coa c Coenzyme A  (cytosol)
   Genes: NP_218073 or NP_218063 or NP_215374 or NP_215839 or NP_214757 or NP_215590

533. akg c+coa c+nad c→co2 c+nadh c+succoa c (AKGDH__cytop), EC 2.3.1.61, 1.2.4.2, 1.2.1.52, 1.8.1.4
   akg c 2-Oxoglutarate + nad c Nicotinamide adenine dinucleotide + coa c Coenzyme A → nadh c Nicotinamide adenine dinucleotide - reduced + co2 c CO2 CO2 + succoa c Succinyl-CoA  (cytosol)

534. h c+nadh c+o3xododecacp c→nad c+d3odecacp c (O3D2__cytop)
   o3xododecacp c 3-oxo-dodecanoyl-[acp] + h c H+ + nadh c Nicotinamide adenine dinucleotide - reduced → nad c Nicotinamide adenine dinucleotide + d3odecacp c (3R)-3-hydroxydodecanoyl-[acp]  (cytosol)

535. h2o c+nad c+dah35 c→nadh c+nh4 c+a53oh c (DH35O__cytop)
   nad c Nicotinamide adenine dinucleotide + dah35 c (3S,5S)-3,5-diaminohexanoate + h2o c H2O H2O → nadh c Nicotinamide adenine dinucleotide - reduced + a53oh c (S)-5-amino-3-oxohexanoate + nh4 c Ammonium  (cytosol)

536. h c+h2mb4p c+nadh c→dmpp c+h2o c+nad c (DMPPS__cytop), EC 1.17.1.2
   h c H+ + nadh c Nicotinamide adenine dinucleotide - reduced + h2mb4p c 1-hydroxy-2-methyl-2-(E)-butenyl 4-diphosphate → nad c Nicotinamide adenine dinucleotide + dmpp c Dimethylallyl diphosphate + h2o c H2O H2O  (cytosol)
   Genes: YP_177967 or YP_177788

537. h2o c+nad c→adprib c+h c+ncam c (NADN__cytop), EC 3.2.2.6, 3.2.2.5
   nad c Nicotinamide adenine dinucleotide + h2o c H2O H2O → ncam c Nicotinamide + h c H+ + adprib c ADPribose C15H21N5O14P2  (cytosol)

538. adprib c+h2o c→amp c+2.0h c+r5p c (ADPRDP__cytop), EC 3.6.1.13
   adprib c ADPribose C15H21N5O14P2 + h2o c H2O H2O → amp c AMP C10H12N5O7P + r5p c Alpha-D-Ribose 5-phosphate + 2 h c H+  (cytosol)
   Genes: NP_216216

539. dgdp c+h c+pep c→dgtp c+pyr c (AGPOP__cytop), EC 2.7.1.40
   h c H+ + dgdp c DGDP C10H12N5O10P2 + pep c Phosphoenolpyruvate → dgtp c DGTP C10H12N5O13P3 + pyr c Pyruvate  (cytosol)
   Genes: NP_216133

540. atp c+dgdp c⇌adp c+dgtp c (NDPK5__cytop), EC 2.7.4.6
   dgdp c DGDP C10H12N5O10P2 + atp c ATP C10H12N5O13P3 ⇌ adp c ADP C10H12N5O10P2 + dgtp c DGTP C10H12N5O13P3  (cytosol)
   Genes: NP_216961

541. mercppyr c+so3 c⇌pyr c+tsul c (HMR_6515__cytop)
   mercppyr c Mercaptopyruvate + so3 c Sulfite ⇌ tsul c Thiosulfate + pyr c Pyruvate  (cytosol)
   Genes: NP_215330 or NP_217633 or NP_217800 or NP_216807

542. pydam c+pyr c→ala L c+pydx c (PDYXPT_c__cytop)
   pydam c Pyridoxamine + pyr c Pyruvate → pydx c Pyridoxal + ala L c L-Alanine  (cytosol)

543. ala L c+atp c+uamr c→adp c+h c+pi c+uama c (UAMAS__cytop), EC 6.3.2.8
   uamr c UDP-N-acetylmuramate + ala L c L-Alanine + atp c ATP C10H12N5O13P3 → pi c Phosphate + adp c ADP C10H12N5O10P2 + h c H+ + uama c UDP-N-acetylmuramoyl-L-alanine  (cytosol)
   Genes: NP_216668

544. arg L c+atp c⇌adp c+h c+argp c (ARGKr__cytop), EC 2.7.3.3
   arg L c L-Arginine + atp c ATP C10H12N5O13P3 ⇌ adp c ADP C10H12N5O10P2 + h c H+ + argp c L Arginine phosphate C6H14N4O5P  (cytosol)

545. 16.0h c+6.0malcoa c+11.0nadph c+ivcoa c→6.0co2 c+7.0coa c+5.0h2o c+11.0nadp c+fa9 c (KAS9__cytop), EC 2.3.1.41
   16 h c H+ + 11 nadph c Nicotinamide adenine dinucleotide phosphate - reduced + ivcoa c Isovaleryl-CoA + 6 malcoa c Malonyl CoA C24H33N7O19P3S → 6 co2 c CO2 CO2 + 11 nadp c Nicotinamide adenine dinucleotide phosphate + 5 h2o c H2O H2O + fa9 c Fatty acid (Iso-C17:1) + 7 coa c Coenzyme A  (cytosol)

546. coa c+o3xopalmcoa c⇌accoa c+myrstcoa c (OCAM__cytop)
   o3xopalmcoa c 3-oxo-palmitoyl-coa + coa c Coenzyme A ⇌ accoa c Acetyl-CoA + myrstcoa c Myristoyl-CoA  (cytosol)
   Genes: NP_218073 or NP_218063 or NP_215374 or NP_215839 or NP_214757 or NP_215590

547. accoa c+17.0h c+6.0malcoa c+12.0nadph c→6.0co2 c+7.0coa c+5.0h2o c+12.0nadp c+ttdca c (KAS2__cytop), EC 2.3.1.41
   accoa c Acetyl-CoA + 17 h c H+ + 12 nadph c Nicotinamide adenine dinucleotide phosphate - reduced + 6 malcoa c Malonyl CoA C24H33N7O19P3S → 6 co2 c CO2 CO2 + 12 nadp c Nicotinamide adenine dinucleotide phosphate + ttdca c Tetradecanoate (n-C14:0) + 5 h2o c H2O H2O + 7 coa c Coenzyme A  (cytosol)

548. myrstcoa c+tet1decg3p c→coa c+dtet12radecg3p c (MCHD__cytop)
   myrstcoa c Myristoyl-CoA + tet1decg3p_c_1-tetradecanoyl-sn-glycerol 3-phosphate → dtet12radecg3p_c_1,2-ditetradecanoyl-sn-glycerol 3-phosphate + coa c Coenzyme A  (cytosol)
   Genes: NP_216698

549. nad c+myrstcoa c→h c+nadh c+ttetdec2enoylcoa c (MYTR__cytop)
   myrstcoa c Myristoyl-CoA + nad c Nicotinamide adenine dinucleotide → ttetdec2enoylcoa_c_Trans tetradec-2-enoyl-coa + h c H+ + nadh c Nicotinamide adenine dinucleotide - reduced  (cytosol)

550. 14.0h c+5.0malcoa c+10.0nadph c+ibcoa c→5.0co2 c+6.0coa c+4.0h2o c+10.0nadp c+fa1 c (KAS1__cytop), EC 2.3.1.41
   14 h c H+ + 10 nadph c Nicotinamide adenine dinucleotide phosphate - reduced + ibcoa c Isobutyryl-CoA + 5 malcoa c Malonyl CoA C24H33N7O19P3S → 5 co2 c CO2 CO2 + 10 nadp c Nicotinamide adenine dinucleotide phosphate + fa1 c Fatty acid (Iso-C14:0) + 4 h2o c H2O H2O + 6 coa c Coenzyme A  (cytosol)

551. dhna c+h c+octdp c→2dmmql8 c+co2 c+ppi c (DHNAOT4__cytop), EC 2.5.1.74
   h c H+ + dhna c 1,4-Dihydroxy-2-naphthoate + octdp c All-trans-Octaprenyl diphosphate → co2 c CO2 CO2 + 2dmmql8 c 2-Demethylmenaquinol 8 + ppi c Diphosphate  (cytosol)

552. 2dmmql8 c+amet c→ahcys c+3.0h c+mqn8 c (AMMQLT8_2__cytop)
   2dmmql8 c 2-Demethylmenaquinol 8 + amet c S-Adenosyl-L-methionine → ahcys c S-Adenosyl-L-homocysteine + 3 h c H+ + mqn8 c Menaquinone 8  (cytosol)

553. h c+malacp c+octacp c→co2 c+hacp c+o3xodecacp c (OM3O__cytop)
   h c H+ + octacp c Octanoyl acyl carrier protein + malacp_c_Malonyl acyl carrier protein → o3xodecacp c 3-oxo-decanoyl-[acp] + co2 c CO2 CO2 + hacp c Holo[acp]  (cytosol)

554. h c+idp c+pep c→itp c+pyr c (PYK5__cytop), EC 2.7.1.40
   h c H+ + idp c IDP C10H11N4O11P2 + pep c Phosphoenolpyruvate → pyr c Pyruvate + itp c ITP C10H11N4O14P3  (cytosol)
   Genes: NP_216133

555. atp c+idp c⇌adp c+itp c (NDPK9__cytop), EC 2.7.4.6
   idp c IDP C10H11N4O11P2 + atp c ATP C10H12N5O13P3 ⇌ adp c ADP C10H12N5O10P2 + itp c ITP C10H11N4O14P3  (cytosol)
   Genes: NP_216961

556. itp c+tag6p D c→h c+idp c+tagdp D c (IT6PT__cytop)
   tag6p D c D-Tagatose 6-phosphate + itp c ITP C10H11N4O14P3 → h c H+ + idp c IDP C10H11N4O11P2 + tagdp D c D-Tagatose 1,6-biphosphate  (cytosol)
   Genes: NP_216545